bin_013 (David-Lee86/min-com-choc): UDP-N-acetyl-D-glucosamine biosynthesis I
Organism: an organism or community that the file does not name
5 reactions and 3 genes.

1. beta-D-Glucose 6-phosphate ketol-isomerase
   α-D-glucose 6-phosphate <-> β-D-fructofuranose 6-phosphate  (cytosol)
   Genes: bin_013_contig32_103591_105162_-

2. D-fructose-6-phosphate amidotransferase
   β-D-fructofuranose 6-phosphate + L-glutamine <-> D-glucosamine 6-phosphate + L-glutamate  (cytosol)
   Genes: bin_013_contig37_1210_3036_+

3. D-Glucosamine 1-phosphate 1,6-phosphomutase
   D-glucosamine 6-phosphate <-> α-D-glucosamine 1-phosphate  (cytosol)

4. Acetyl-CoA:D-glucosamine-1-phosphate N-acetyltransferase
   acetyl-CoA + α-D-glucosamine 1-phosphate -> N-acetyl-α-D-glucosamine 1-phosphate + CoA + H+  (cytosol)
   Genes: bin_013_contig37_3_1046_+

5. UTP:N-acetyl-alpha-D-glucosamine-1-phosphate uridylyltransferase
   UTP + N-acetyl-α-D-glucosamine 1-phosphate + H+ -> UDP-N-acetyl-α-D-glucosamine + diphosphate  (cytosol)
   Genes: bin_013_contig37_3_1046_+